even iso-branched-chain fatty acid biosynthesis in Serinicoccus marinus
Subsystem of Serinicoccus-marinus (paromita98/RECONSTRUCTION-OF-GENOME-SCALE-METABOLIC-MODEL), a genome-scale metabolic model of Serinicoccus marinus. It holds 66 reactions and 10 genes.

- 2-Oxoglutarate + L-Leucine <=> L-Glutamate + 4MOP in the cytosol. L-Leucine:2-oxoglutarate aminotransferase (EC 2.6.1.42), encoded by NZ_CP043808_1_712920_713936. KEGG R01090; MetaNetX MNXR96229.
- 2-Oxoglutarate + L-Valine <=> L-Glutamate + 3-Methyl-2-oxobutanoate in the cytosol. L-Valine:2-oxoglutarate aminotransferase (EC 2.6.1.42), encoded by NZ_CP043808_1_712920_713936. KEGG R01214; MetaNetX MNXR96230.
- 2-Oxoglutarate + L-Isoleucine <=> L-Glutamate + 3MOP in the cytosol. L-Isoleucine:2-oxoglutarate aminotransferase (EC 2.6.1.42), encoded by NZ_CP043808_1_712920_713936. KEGG R02199; MetaNetX MNXR96228.
- NAD + CoA + 3MOP => CO2 + NADH + 2-Methylbutyryl-CoA in the cytosol. (S)-3-methyl-2-oxopentanoate:NAD+ 2-oxidoreductase (CoA-methylbutanoylating) (EC 1.2.1.25), encoded by NZ_CP043808_1_2931275_2930286 or NZ_CP043808_1_3045970_3046938. MetaNetX MNXR102174.
- NAD + CoA + 3-Methyl-2-oxobutanoate => CO2 + NADH + Isobutyryl-CoA in the cytosol. 3-methyl-2-oxobutanoate:NAD+ oxidoreductase (CoA-mehtylpropanoylating) (EC 1.2.1.25), encoded by NZ_CP043808_1_2931275_2930286 or NZ_CP043808_1_3045970_3046938. KEGG R01210; MetaNetX MNXR102173.
- NAD + CoA + 4MOP => CO2 + NADH + Isovaleryl-CoA in the cytosol. 4-methyl-2-oxopentanoate:NAD+ oxidoreductase (CoA-mehtylpropanoylating) (EC 1.2.1.25), encoded by NZ_CP043808_1_2931275_2930286 or NZ_CP043808_1_3045970_3046938. KEGG R01651; MetaNetX MNXR102172.
- H+ + NADH + (2E)-Dodecenoyl-[acp] => NAD + Dodecanoyl-ACP in the cytosol. Dodecanoyl-[acyl-carrier protein]:malonyl-CoA C-acyltransferase(decarboxylating, oxoacyl- and enoyl-reducing) (EC 2.3.1.86), encoded by NZ_CP043808_1_105929_107392 or NZ_CP043808_1_2447651_2446158 or NZ_CP043808_1_2898761_2900296. KEGG R04724; MetaNetX MNXR109080.
- H+ + Dodecanoyl-ACP + Malonyl-acyl-carrierprotein- => CO2 + 3-oxotetradecanoyl-acp + ACP in the cytosol. dodecanoyl-[acyl-carrier-protein]:malonyl-[acyl-carrier-protein] C-acyltransferase (decarboxylating) (EC 2.3.1.180), encoded by NZ_CP043808_1_105929_107392 or NZ_CP043808_1_1947815_1948801 or NZ_CP043808_1_1949276_1950505 or NZ_CP043808_1_2447651_2446158 or NZ_CP043808_1_2898761_2900296. KEGG R04726; MetaNetX MNXR109082.
- NADP + HMA <=> H+ + NADPH + 3-oxotetradecanoyl-acp in the cytosol. (3R)-3-Hydroxytetradecanoyl-[acyl-carrier-protein]:NADP+ oxidoreductase (EC 2.3.1.86), encoded by NZ_CP043808_1_105929_107392 or NZ_CP043808_1_1749293_1748589 or NZ_CP043808_1_2447651_2446158 or NZ_CP043808_1_2898761_2900296. KEGG R04566; MetaNetX MNXR94944.
- H2O + Dodecanoyl-ACP => H+ + ACP + ddca in the cytosol. Dodecanoyl-[acyl-carrier-protein] hydrolase (EC 3.1.2.21), encoded by NZ_CP043808_1_206211_204019. KEGG R04014; MetaNetX MNXR108591.
- (R)-3-Hydroxybutanoyl-[acyl-carrier protein] => H2O + But-2-enoyl-[acyl-carrier protein] in the cytosol. (3R)-3-Hydroxybutanoyl-[acyl-carrier-protein] hydro-lyase (EC 4.2.1.59, 4.2.1.58, 4.2.1.60, 4.2.1.61), no gene assigned. KEGG R04428; MetaNetX MNXR94886.
- H+ + NADH + But-2-enoyl-[acyl-carrier protein] => NAD + Butyryl-ACP in the cytosol. Butyryl-[acyl-carrier protein]:malonyl-CoA C-acyltransferase(decarboxylating, oxoacyl- and enoyl-reducing) (EC 2.3.1.86), encoded by NZ_CP043808_1_105929_107392 or NZ_CP043808_1_2447651_2446158 or NZ_CP043808_1_2898761_2900296. KEGG R04429; MetaNetX MNXR108883.
- H+ + Butyryl-ACP + Malonyl-acyl-carrierprotein- => CO2 + 3-Oxohexanoyl-[acp] + ACP in the cytosol. butyryl-[acyl-carrier protein]:malonyl-[acyl-carrier-protein] C-acyltransferase (decarboxylating) (EC 2.3.1.180), encoded by NZ_CP043808_1_105929_107392 or NZ_CP043808_1_1947815_1948801 or NZ_CP043808_1_1949276_1950505 or NZ_CP043808_1_2447651_2446158 or NZ_CP043808_1_2898761_2900296. KEGG R04952; MetaNetX MNXR109245.
- NADP + D-3-Hydroxyhexanoyl-[acp] <=> H+ + NADPH + 3-Oxohexanoyl-[acp] in the cytosol. (3R)-3-Hydroxyhexanoyl-[acyl-carrier-protein]:NADP+ oxidoreductase (EC 2.3.1.86), encoded by NZ_CP043808_1_105929_107392 or NZ_CP043808_1_1749293_1748589 or NZ_CP043808_1_2447651_2446158 or NZ_CP043808_1_2898761_2900296. KEGG R04953; MetaNetX MNXR94952.
- (R)-3-Hydroxyacyl-[acyl-carrier protein] <=> H2O + But-2-enoyl-[acyl-carrier protein] in the cytosol. 3-hydroxyacyl-[acyl-carrier-protein] dehydratase (n-C4:0) (EC 4.2.1.59, 4.2.1.58, 4.2.1.60, 4.2.1.61), no gene assigned.
- D-3-Hydroxyhexanoyl-[acp] <=> H2O + (2E)-Hexenoyl-[acp] in the cytosol. (3R)-3-Hydroxybutanoyl-[acyl-carrier-protein] hydro-lyase (EC 2.3.1.86), encoded by NZ_CP043808_1_105929_107392 or NZ_CP043808_1_2447651_2446158 or NZ_CP043808_1_2898761_2900296. KEGG R04954; MetaNetX MNXR94887.
- H+ + NADH + (2E)-Hexenoyl-[acp] => NAD + Hexanoyl-ACP in the cytosol. Hexanoyl-[acyl-carrier protein]:malonyl-CoA C-acyltransferase(decarboxylating, oxoacyl- and enoyl-reducing) (EC 2.3.1.86), encoded by NZ_CP043808_1_105929_107392 or NZ_CP043808_1_2447651_2446158 or NZ_CP043808_1_2898761_2900296. KEGG R04955; MetaNetX MNXR109246.
- H+ + Hexanoyl-ACP + Malonyl-acyl-carrierprotein- => CO2 + 3-oxooctanoyl-acp + ACP in the cytosol. hexanoyl-[acyl-carrier protein]:malonyl-[acyl-carrier-protein] C-acyltransferase (decarboxylating) (EC 2.3.1.180), encoded by NZ_CP043808_1_105929_107392 or NZ_CP043808_1_1947815_1948801 or NZ_CP043808_1_1949276_1950505 or NZ_CP043808_1_2447651_2446158 or NZ_CP043808_1_2898761_2900296. KEGG R04957; MetaNetX MNXR109248.
- NADP + (R)-3-Hydroxyoctanoyl-[acyl-carrier protein] <=> H+ + NADPH + 3-oxooctanoyl-acp in the cytosol. (3R)-3-Hydroxyoctanoyl-[acyl-carrier-protein]:NADP+ oxidoreductase (EC 2.3.1.86), encoded by NZ_CP043808_1_105929_107392 or NZ_CP043808_1_1749293_1748589 or NZ_CP043808_1_2447651_2446158 or NZ_CP043808_1_2898761_2900296. KEGG R04536; MetaNetX MNXR94953.
- H+ + NADPH + (2E)-Hexenoyl-[acp] => NADP + Hexanoyl-ACP in the cytosol. Hexanoyl-[acyl-carrier protein]:oxoacyl- and enoyl-reducing and thioester-hydrolysing) (EC 2.3.1.86, 2.3.1.85), encoded by NZ_CP043808_1_105929_107392 or NZ_CP043808_1_2447651_2446158 or NZ_CP043808_1_2898761_2900296. KEGG R04956; MetaNetX MNXR109247.
- R-3-hydroxypalmitoyl-acyl-carrierprotein- <=> H2O + (2E)-Hexadecenoyl-[acp] in the cytosol. (3R)-3-Hydroxypalmitoyl-[acyl-carrier-protein] hydro-lyase (EC 2.3.1.86), encoded by NZ_CP043808_1_105929_107392 or NZ_CP043808_1_2447651_2446158 or NZ_CP043808_1_2898761_2900296. KEGG R04544; MetaNetX MNXR94881.
- H+ + NADH + (2E)-Hexadecenoyl-[acp] => NAD + hexadecanoyl-acp in the cytosol. Hexadecanoyl-[acyl-carrier protein]:malonyl-CoA C-acyltransferase(decarboxylating, oxoacyl- and enoyl-reducing) (EC 2.3.1.86), encoded by NZ_CP043808_1_105929_107392 or NZ_CP043808_1_2447651_2446158 or NZ_CP043808_1_2898761_2900296. KEGG R04969; MetaNetX MNXR109258.
- H+ + NADPH + (2E)-Hexadecenoyl-[acp] => NADP + hexadecanoyl-acp in the cytosol. Hexadecanoyl-[acyl-carrier protein:malonyl-CoA C-acyltransferase(decarboxylating, oxoacyl- and enoyl-reducing and thioester-hydrolysing) (EC 2.3.1.86, 2.3.1.85), encoded by NZ_CP043808_1_105929_107392 or NZ_CP043808_1_2447651_2446158 or NZ_CP043808_1_2898761_2900296. KEGG R04970; MetaNetX MNXR109259.
- H+ + NADH + (2E)-Hexadecenoyl-[acp] => NAD + Palmitoyl-ACP in the cytosol. trans hexadecenoyl-[acp] reductase (EC 1.3.1.9), no gene assigned.
- H+ + NADPH + (2E)-Hexadecenoyl-[acp] <=> NADP + Palmitoyl-ACP in the cytosol. trans hexadecenoyl-[acp] reductase (NADPH, B-specific) (EC 1.3.1.10, 1.3.1.104, 1.3.1.39), no gene assigned.
- (R)-3-Hydroxyoctanoyl-[acyl-carrier protein] => H2O + (2E)-Octenoyl-[acp] in the cytosol. (3R)-3-Hydroxybutanoyl-[acyl-carrier-protein] hydro-lyase (EC 2.3.1.86), encoded by NZ_CP043808_1_105929_107392 or NZ_CP043808_1_2447651_2446158 or NZ_CP043808_1_2898761_2900296. KEGG R04537; MetaNetX MNXR94888.
- H+ + NADH + (2E)-Octenoyl-[acp] => NAD + Octanoyl-ACP in the cytosol. Octanoyl-[acyl-carrier protein]:malonyl-CoA C-acyltransferase(decarboxylating, oxoacyl- and enoyl-reducing) (EC 2.3.1.86), encoded by NZ_CP043808_1_105929_107392 or NZ_CP043808_1_2447651_2446158 or NZ_CP043808_1_2898761_2900296. KEGG R04958; MetaNetX MNXR109249.
- H+ + Octanoyl-ACP + Malonyl-acyl-carrierprotein- => CO2 + 3-oxodecanoyl-acp + ACP in the cytosol. Octanoyl-[acyl-carrier protein]:malonyl-[acyl-carrier-protein] C-acyltransferase (decarboxylating) (EC 2.3.1.180), encoded by NZ_CP043808_1_105929_107392 or NZ_CP043808_1_1947815_1948801 or NZ_CP043808_1_1949276_1950505 or NZ_CP043808_1_2447651_2446158 or NZ_CP043808_1_2898761_2900296. KEGG R04960; MetaNetX MNXR109251.
- H+ + NADPH + 3-oxodecanoyl-acp => NADP + (R)-3-Hydroxydecanoyl-[acyl-carrier protein] in the cytosol. (3R)-3-Hydroxydecanoyl-[acyl-carrier-protein]:NADP+ oxidoreductase (EC 2.3.1.86), encoded by NZ_CP043808_1_105929_107392 or NZ_CP043808_1_1749293_1748589 or NZ_CP043808_1_2447651_2446158 or NZ_CP043808_1_2898761_2900296. KEGG R04534; MetaNetX MNXR94941.
- (R)-3-Hydroxydecanoyl-[acyl-carrier protein] <=> H2O + (2E)-Decenoyl-[acp] in the cytosol. (3R)-3-Hydroxybutanoyl-[acyl-carrier-protein] hydro-lyase (EC 2.3.1.86), encoded by NZ_CP043808_1_105929_107392 or NZ_CP043808_1_2447651_2446158 or NZ_CP043808_1_2898761_2900296. KEGG R04535; MetaNetX MNXR94876.
- H+ + NADH + (2E)-Decenoyl-[acp] => NAD + Decanoyl-ACP in the cytosol. Decanoyl-[acyl-carrier protein]:malonyl-CoA C-acyltransferase(decarboxylating, oxoacyl- and enoyl-reducing) (EC 2.3.1.86), encoded by NZ_CP043808_1_105929_107392 or NZ_CP043808_1_2447651_2446158 or NZ_CP043808_1_2898761_2900296. KEGG R04961; MetaNetX MNXR109252.
- H+ + Decanoyl-ACP + Malonyl-acyl-carrierprotein- => CO2 + 3-oxododecanoyl-acp + ACP in the cytosol. Decanoyl-[acyl-carrier protein]:malonyl-[acyl-carrier-protein] C-acyltransferase (decarboxylating) (EC 2.3.1.180), encoded by NZ_CP043808_1_105929_107392 or NZ_CP043808_1_1947815_1948801 or NZ_CP043808_1_1949276_1950505 or NZ_CP043808_1_2447651_2446158 or NZ_CP043808_1_2898761_2900296. KEGG R04963; MetaNetX MNXR109254.
- NADP + D-3-Hydroxydodecanoyl-[acp] <=> H+ + NADPH + 3-oxododecanoyl-acp in the cytosol. (3R)-3-Hydroxydodecanoyl-[acyl-carrier-protein]:NADP+ oxidoreductase (EC 2.3.1.86), encoded by NZ_CP043808_1_105929_107392 or NZ_CP043808_1_1749293_1748589 or NZ_CP043808_1_2447651_2446158 or NZ_CP043808_1_2898761_2900296. KEGG R04964; MetaNetX MNXR94942.
- H2O + Decanoyl-ACP => H+ + ACP + Decanoate in the cytosol. fatty-acyl-ACP hydrolase (EC 3.1.2.14), no gene assigned. KEGG R08158; MetaNetX MNXR111735.
- H+ + NADPH + (2E)-Decenoyl-[acp] => NADP + Decanoyl-ACP in the cytosol. Decanoyl-[acyl-carrier protein]:malonyl-CoA C-acyltransferase(decarboxylating, oxoacyl- and enoyl-reducing and thioester-hydrolysing) (EC 2.3.1.86, 2.3.1.85), encoded by NZ_CP043808_1_105929_107392 or NZ_CP043808_1_2447651_2446158 or NZ_CP043808_1_2898761_2900296. KEGG R04962; MetaNetX MNXR109253.
- H2O + Octanoyl-ACP => H+ + ACP + octanoate in the cytosol. fatty-acyl-ACP hydrolase (EC 3.1.2.14), no gene assigned. KEGG R08157; MetaNetX MNXR111734.
- H+ + NADPH + (2E)-Octenoyl-[acp] => NADP + Octanoyl-ACP in the cytosol. Octanoyl-[acyl-carrier protein]:malonyl-CoA C-acyltransferase(decarboxylating, oxoacyl- and enoyl-reducing and thioester-hydrolysing) (EC 2.3.1.86, 2.3.1.85), encoded by NZ_CP043808_1_105929_107392 or NZ_CP043808_1_2447651_2446158 or NZ_CP043808_1_2898761_2900296. KEGG R04959; MetaNetX MNXR109250.
- HMA <=> H2O + (2E)-Tetradecenoyl-[acp] in the cytosol. (3R)-3-Hydroxypalmitoyl-[acyl-carrier-protein] hydro-lyase (EC 2.3.1.86), encoded by NZ_CP043808_1_105929_107392 or NZ_CP043808_1_2447651_2446158 or NZ_CP043808_1_2898761_2900296. KEGG R04568; MetaNetX MNXR94879.
- H+ + NADH + (2E)-Tetradecenoyl-[acp] => NAD + Myristoyl-ACP in the cytosol. Tetradecanoyl-[acyl-carrier protein]:malonyl-CoA C-acyltransferase(decarboxylating, oxoacyl- and enoyl-reducing) (EC 2.3.1.86), encoded by NZ_CP043808_1_105929_107392 or NZ_CP043808_1_2447651_2446158 or NZ_CP043808_1_2898761_2900296. KEGG R04966; MetaNetX MNXR109255.
- H+ + Myristoyl-ACP + Malonyl-acyl-carrierprotein- => CO2 + 3-oxohexadecanoyl-acp + ACP in the cytosol. Tetradecanoyl-[acyl-carrier protein]:malonyl-[acyl-carrier-protein] C-acyltransferase (decarboxylating) (EC 2.3.1.180), encoded by NZ_CP043808_1_105929_107392 or NZ_CP043808_1_1947815_1948801 or NZ_CP043808_1_1949276_1950505 or NZ_CP043808_1_2447651_2446158 or NZ_CP043808_1_2898761_2900296. KEGG R04968; MetaNetX MNXR109257.
- NADP + R-3-hydroxypalmitoyl-acyl-carrierprotein- <=> H+ + NADPH + 3-oxohexadecanoyl-acp in the cytosol. (3R)-3-Hydroxypalmitoyl-[acyl-carrier-protein]:NADP+ oxidoreductase (EC 2.3.1.86), encoded by NZ_CP043808_1_105929_107392 or NZ_CP043808_1_1749293_1748589 or NZ_CP043808_1_2447651_2446158 or NZ_CP043808_1_2898761_2900296. KEGG R04543; MetaNetX MNXR94946.
- H2O + Myristoyl-ACP => H+ + ACP + Myristic acid in the cytosol. fatty-acyl-ACP hydrolase (EC 3.1.2.14), no gene assigned. KEGG R08159; MetaNetX MNXR111736.
- H+ + NADPH + (2E)-Tetradecenoyl-[acp] => NADP + Myristoyl-ACP in the cytosol. Tetradecanoyl-[acyl-carrier protein]:malonyl-CoA C-acyltransferase(decarboxylating, oxoacyl- and enoyl-reducing and thioester-hydrolysing) (EC 2.3.1.86, 2.3.1.85), encoded by NZ_CP043808_1_105929_107392 or NZ_CP043808_1_2447651_2446158 or NZ_CP043808_1_2898761_2900296. KEGG R04967; MetaNetX MNXR109256.
- NADP + (R)-3-Hydroxybutanoyl-[acyl-carrier protein] <=> H+ + NADPH + Acetoacetyl-ACP in the cytosol. (3R)-3-Hydroxybutanoyl-[acyl-carrier protein]:NADP+ oxidoreductase (EC 2.3.1.86), encoded by NZ_CP043808_1_105929_107392 or NZ_CP043808_1_1749293_1748589 or NZ_CP043808_1_2447651_2446158 or NZ_CP043808_1_2898761_2900296. KEGG R04533; MetaNetX MNXR94951.
- H+ + Malonyl-acyl-carrierprotein- + Acetyl-ACP => CO2 + Acetoacetyl-ACP + ACP in the cytosol. Acyl-[acyl-carrier-protein]:malonyl-[acyl-carrier-protein] C-acyltransferase (decarboxylating) (EC 2.3.1.180), encoded by NZ_CP043808_1_105929_107392 or NZ_CP043808_1_1947815_1948801 or NZ_CP043808_1_1949276_1950505 or NZ_CP043808_1_2447651_2446158 or NZ_CP043808_1_2898761_2900296. KEGG R04355; MetaNetX MNXR100912.
- H+ + NADPH + (2E)-Dodecenoyl-[acp] => NADP + Dodecanoyl-ACP in the cytosol. Dodecanoyl-[acyl-carrier protein]: malonyl-CoA C-acyltransferase(decarboxylating, oxoacyl- and enoyl-reducing and thioester-hydrolysing) (EC 2.3.1.86, 2.3.1.85), encoded by NZ_CP043808_1_105929_107392 or NZ_CP043808_1_2447651_2446158 or NZ_CP043808_1_2898761_2900296. KEGG R04725; MetaNetX MNXR109081.
- H+ + NADH + trans-2,3-Dehydroacyl-[acyl-carrier protein] => NAD + Acyl-[acyl-carrier protein] in the cytosol. acyl-[acyl-carrier-protein]:NAD+ oxidoreductase (EC 1.3.1.9), no gene assigned. KEGG R01403; MetaNetX MNXR106970.
- H+ + NADPH + trans-2,3-Dehydroacyl-[acyl-carrier protein] => NADP + Acyl-[acyl-carrier protein] in the cytosol. Acyl-[acyl-carrier protein]:NADP+ oxidoreductase (A-specific) (EC 1.3.1.10, 1.3.1.104, 1.3.1.39), no gene assigned. KEGG R01404; MetaNetX MNXR106971.
- R-3-hydroxypalmitoyl-acyl-carrierprotein- <=> H2O + 2-Hexadecenoyl-[acyl-carrier protein] in the cytosol. (3R)-3-Hydroxypalmitoyl-[acyl-carrier protein] hydro-lyase (EC 4.2.1.59, 4.2.1.58, 4.2.1.60, 4.2.1.61), no gene assigned.
- H+ + NADH + (2E)-Octadecenoyl-[acp] => NAD + Stearoyl-[acyl-carrier protein] in the cytosol. rxn07579 (EC 1.3.1.9), no gene assigned. KEGG R07765; MetaNetX MNXR111353.
- H2O + Stearoyl-[acyl-carrier protein] => H+ + ACP + ocdca in the cytosol. RXN-9548 (EC 3.1.2.14), no gene assigned.
- H+ + NADPH + 3-oxo-cis-dodec-5-enoyl-[acyl-carrier protein] <=> NADP + (R)-3-hydroxy-cis-dodec-5-enoyl-[acyl-carrier protein] in the cytosol. 3-oxoacyl-[acyl-carrier-protein] reductase (n-C12:1) (EC 1.1.1.100), encoded by NZ_CP043808_1_1749293_1748589.
- (R)-3-hydroxy-cis-dodec-5-enoyl-[acyl-carrier protein] => H2O + trans-3-cis-5-dodecenoyl-[acyl-carrier protein] in the cytosol. 3-hydroxyacyl-[acyl-carrier-protein] dehydratase (n-C12:1) (EC 4.2.1.59, 4.2.1.58, 4.2.1.60, 4.2.1.61), no gene assigned.
- H+ + NADH + trans-3-cis-5-dodecenoyl-[acyl-carrier protein] <=> NAD + cis-dodec-5-enoyl-[acyl-carrier protein] in the cytosol. enoyl-[acyl-carrier-protein] reductase (NADH) (n-C12:1) (EC 1.3.1.9), no gene assigned.
- H+ + NADPH + 3-oxo-cis-myristol-7-eoyl-[acyl-carrier protein] <=> NADP + (R)-3-hydroxy-cis-myristol-7-eoyl-[acyl-carrier protein] in the cytosol. 3-oxoacyl-[acyl-carrier-protein] reductase (n-C14:1) (EC 1.1.1.100), encoded by NZ_CP043808_1_1749293_1748589.
- (R)-3-hydroxy-cis-myristol-7-eoyl-[acyl-carrier protein] => H2O + trans-3-cis-7-myristoleoyl-[acyl-carrier protein] in the cytosol. 3-hydroxyacyl-[acyl-carrier-protein] dehydratase (n-C14:1) (EC 4.2.1.59, 4.2.1.58, 4.2.1.60, 4.2.1.61), no gene assigned.
- H+ + NADH + trans-3-cis-7-myristoleoyl-[acyl-carrier protein] <=> NAD + Tetradecenoyl-ACP in the cytosol. enoyl-[acyl-carrier-protein] reductase (NADH) (n-C14:1) (EC 1.3.1.9), no gene assigned.
- H+ + NADPH + 3-oxo-cis-palm-9-eoyl-[acyl-carrier protein] <=> NADP + (R)-3-hydroxy-cis-palm-9-eoyl-[acyl-carrier protein] in the cytosol. 3-oxoacyl-[acyl-carrier-protein] reductase (n-C16:1) (EC 1.1.1.100), encoded by NZ_CP043808_1_1749293_1748589.
- (R)-3-hydroxy-cis-palm-9-eoyl-[acyl-carrier protein] => H2O + trans-3-cis-9-palmitoleoyl-[acyl-carrier protein] in the cytosol. 3-hydroxyacyl-[acyl-carrier-protein] dehydratase (n-C16:1) (EC 4.2.1.59, 4.2.1.58, 4.2.1.60, 4.2.1.61), no gene assigned.
- H+ + NADH + trans-3-cis-9-palmitoleoyl-[acyl-carrier protein] <=> NAD + Hexadecenoyl-ACP in the cytosol. enoyl-[acyl-carrier-protein] reductase (NADH) (n-C16:1) (EC 1.3.1.9), no gene assigned.
- H+ + NADPH + 3-Oxooctadecanoyl-[acyl-carrier protein] <=> NADP + R-3-Hydroxyoctadecanoyl-acyl-carrierprotein- in the cytosol. 3-oxoacyl-[acyl-carrier-protein] reductase (n-C18:0) (EC 1.1.1.100), encoded by NZ_CP043808_1_1749293_1748589.
- R-3-Hydroxyoctadecanoyl-acyl-carrierprotein- => H2O + trans-octadec-2-enoyl-[acyl-carrier protein] in the cytosol. 3-hydroxyacyl-[acyl-carrier-protein] dehydratase (n-C18:0) (EC 4.2.1.59, 4.2.1.58, 4.2.1.60, 4.2.1.61), no gene assigned. KEGG R07764; MetaNetX MNXR94883.
- H+ + NADPH + 3-oxo-cis-vacc-11-enoyl-[acyl-carrier protein] <=> NADP + (R)-3-hydroxy-cis-vacc-11-enoyl-[acyl-carrier protein] in the cytosol. 3-oxoacyl-[acyl-carrier-protein] reductase (n-C18:1) (EC 1.1.1.100), encoded by NZ_CP043808_1_1749293_1748589.
- (R)-3-hydroxy-cis-vacc-11-enoyl-[acyl-carrier protein] => H2O + trans-3-cis-11-vacceoyl-[acyl-carrier protein] in the cytosol. 3-hydroxyacyl-[acyl-carrier-protein] dehydratase (n-C18:1) (EC 4.2.1.59, 4.2.1.58, 4.2.1.60, 4.2.1.61), no gene assigned.
- H+ + NADH + trans-3-cis-11-vacceoyl-[acyl-carrier protein] <=> NAD + Octadecenoyl-ACP in the cytosol. enoyl-[acyl-carrier-protein] reductase (NADH) (n-C18:1) (EC 1.3.1.9), no gene assigned.
- H2O + Octadecanoyl-ACP => H+ + ACP + ocdca in the cytosol. fatty-acyl-ACP hydrolase (EC 3.1.2.14), no gene assigned.